One subsystem of S18_minglc_871_04-11-2021 (andreas-wagner-uzh/community-assembly-2022), a genome-scale metabolic model of an organism or community that the file does not name: 775 reactions (part 1 of 3).
The model file names no subsystems; reactions are grouped by the subsystem or pathway that their identifiers have in BiGG, VMH, KEGG or MetaCyc, so a group may be only a fragment of its pathway.

1. ijo1366_T_ECOLI_1392_14GLUCANtexi
   14glucan [extracellular space] -> 14glucan [periplasm]

2. ijo1366_T_ECOLI_1393_14GLUCANabcpp
   14glucan [periplasm] + H2O [cytosol] + ATP [cytosol] -> 14glucan [cytosol] + ADP [cytosol] + Phosphate [cytosol] + H+ [cytosol]

3. ijo1366_T_ECOLI_2034_SULFACtex
   sulfac [extracellular space] <-> sulfac [periplasm]

4. ijo1366_T_ECOLI_1633_SULFACabcpp
   H2O [cytosol] + ATP [cytosol] + sulfac [periplasm] -> ADP [cytosol] + Phosphate [cytosol] + H+ [cytosol] + Sulfoacetate [cytosol]

5. ECOLI_1464_ACOLIPAtex_nottransport
   acolipa [periplasm] -> acolipa [extracellular space]

6. ijo1366_T_ECOLI_1935_MALDtex
   D-Malate [extracellular space] <-> D-Malate [periplasm]

7. ijo1366_T_ECOLI_1367_MALDt2_2pp
   2 H+ [periplasm] + D-Malate [periplasm] -> 2 H+ [cytosol] + mal-D [cytosol]

8. ijo1366_T_ECOLI_1818_GLYCAtex
   Glycerate [extracellular space] <-> Glycerate [periplasm]

9. ijo1366_T_ECOLI_1819_GLYCAt2rpp
   H+ [periplasm] + Glycerate [periplasm] <-> H+ [cytosol] + glyc-R [cytosol]

10. ijo1366_T_ECOLI_1544_CTBTabcpp
   H2O [cytosol] + ATP [cytosol] + 4-(Trimethylammonio)but-2-enoate [periplasm] -> ADP [cytosol] + Phosphate [cytosol] + H+ [cytosol] + 4-(Trimethylammonio)but-2-enoate [cytosol]

11. ijo1366_T_ECOLI_1677_CTBTt2rpp
   H+ [periplasm] + 4-(Trimethylammonio)but-2-enoate [periplasm] <-> H+ [cytosol] + 4-(Trimethylammonio)but-2-enoate [cytosol]

12. ijo1366_T_ECOLI_1603_PA181abcpp
   H2O [cytosol] + ATP [cytosol] + 1,2-dioctadec-11-enoyl-sn-glycerol 3-phosphate [cytosol] -> ADP [cytosol] + Phosphate [cytosol] + H+ [cytosol] + pa181 [periplasm]

13. ijo1366_T_ECOLI_1693_DAMPtex
   dAMP [extracellular space] <-> dAMP [periplasm]

14. ijo1366_T_ECOLI_1997_ORNtex
   2,5-Diaminopentanoate [extracellular space] <-> 2,5-Diaminopentanoate [periplasm]

15. ijo1366_T_ECOLI_1596_ORNabcpp
   H2O [cytosol] + ATP [cytosol] + 2,5-Diaminopentanoate [periplasm] -> ADP [cytosol] + Phosphate [cytosol] + H+ [cytosol] + orn [cytosol]

16. ijo1366_T_ECOLI_1996_PTRCORNt7pp
   ptrc [periplasm] + orn [cytosol] <-> Putrescine [cytosol] + 2,5-Diaminopentanoate [periplasm]

17. ijo1366_T_ECOLI_1510_ARGORNt7pp
   arg-L [periplasm] + orn [cytosol] <-> L-Arginine [cytosol] + 2,5-Diaminopentanoate [periplasm]

18. ijo1366_T_ECOLI_1507_ARGt3pp
   L-Arginine [cytosol] + H+ [periplasm] -> arg-L [periplasm] + H+ [cytosol]

19. ijo1366_T_ECOLI_1508_ARGtex
   arg-L [extracellular space] <-> arg-L [periplasm]

20. ijo1366_T_ECOLI_1509_ARGabcpp
   H2O [cytosol] + ATP [cytosol] + arg-L [periplasm] -> ADP [cytosol] + Phosphate [cytosol] + L-Arginine [cytosol] + H+ [cytosol]

21. ijo1366_T_ECOLI_1476_ARGAGMt7pp
   arg-L [periplasm] + agm [cytosol] <-> L-Arginine [cytosol] + agm [periplasm]

22. ijo1366_T_ECOLI_1477_AGMtex
   agm [extracellular space] <-> agm [periplasm]

23. ijo1366_T_ECOLI_1763_FUMtex
   Fumarate [extracellular space] <-> Fumarate [periplasm]

24. ijo1366_T_ECOLI_1764_FUMt2_2pp
   2 H+ [periplasm] + Fumarate [periplasm] -> 2 H+ [cytosol] + fum [cytosol]

25. T_ECOLI_1766_SUCFUMtpp
   Succinate [cytosol] + Fumarate [periplasm] <-> succ [periplasm] + fum [cytosol]

26. ijo1366_T_ECOLI_2032_SUCCtex
   Succinate [extracellular space] <-> succ [periplasm]

27. ijo1366_T_ECOLI_1373_SUCCt2_2pp
   succ [periplasm] + 2 H+ [periplasm] -> Succinate [cytosol] + 2 H+ [cytosol]

28. ijo1366_T_ECOLI_2031_TARTRt7pp
   Succinate [cytosol] + tartr-L [periplasm] <-> succ [periplasm] + tartr-L [cytosol]

29. ijo1366_T_ECOLI_1377_SUCCt2_3pp
   succ [periplasm] + 3 H+ [periplasm] -> Succinate [cytosol] + 3 H+ [cytosol]

30. ijo1366_T_ECOLI_1879_SUCCt3pp
   Succinate [cytosol] + H+ [periplasm] -> succ [periplasm] + H+ [cytosol]

31. ijo1366_T_ECOLI_1658_CITt7pp
   Succinate [cytosol] + cit [periplasm] -> succ [periplasm] + Citrate [cytosol]

32. Citrate transport out via proton antiport (periplasm)
   H+ [periplasm] + Citrate [cytosol] -> H+ [cytosol] + cit [periplasm]

33. ijo1366_T_ECOLI_1657_CITtex
   cit [extracellular space] <-> cit [periplasm]

34. ijo1366_T_ECOLI_1765_FUMt2_3pp
   3 H+ [periplasm] + Fumarate [periplasm] -> 3 H+ [cytosol] + fum [cytosol]

35. ijo1366_T_ECOLI_1940_MALTPTtexi
   maltpt [extracellular space] -> maltpt [periplasm]

36. ijo1366_T_ECOLI_1584_MALTPTabcpp
   H2O [cytosol] + ATP [cytosol] + maltpt [periplasm] -> ADP [cytosol] + Phosphate [cytosol] + H+ [cytosol] + Maltopentaose [cytosol]

37. ijo1366_T_ECOLI_1410_2AGPE181tipp
   2agpe181 [periplasm] -> 2-Acyl-sn-glycero-3-phosphoethanolamine (n-C18:1) [cytosol]

38. ijo1366_T_ECOLI_1426_2AGPA160tipp
   2hdecg3p [periplasm] -> 2-hexadecanoyl-sn-glycerol 3-phosphate [cytosol]

39. ijo1366_T_ECOLI_2022_SBTtex
   Sorbitol [extracellular space] <-> Sorbitol [periplasm]

40. ijo1366_T_ECOLI_2001_SBTptspp
   Phosphoenolpyruvate [cytosol] + Sorbitol [periplasm] -> Pyruvate [cytosol] + sbt6p [cytosol]

41. ijo1366_T_ECOLI_1874_PYRt2rpp
   pyr [periplasm] + H+ [periplasm] <-> Pyruvate [cytosol] + H+ [cytosol]

42. ijo1366_T_ECOLI_2009_PPALtpp
   Propanal [cytosol] <-> Propanal [periplasm]

43. ijo1366_T_ECOLI_2010_PPALtex
   ppal [extracellular space] <-> Propanal [periplasm]

44. ijo1366_T_ECOLI_2014_PROGLYtex
   progly [extracellular space] <-> progly [periplasm]

45. ijo1366_T_ECOLI_1628_PROGLYabcpp
   H2O [cytosol] + ATP [cytosol] + progly [periplasm] -> ADP [cytosol] + Phosphate [cytosol] + H+ [cytosol] + L-Prolinylglycine [cytosol]

46. ijo1366_T_ECOLI_1737_FE3DCITtonex
   H+ [periplasm] + fe3dcit [extracellular space] -> H+ [cytosol] + fe3dcit [periplasm]

47. ijo1366_T_ECOLI_1553_FE3DCITabcpp
   H2O [cytosol] + ATP [cytosol] + fe3dcit [periplasm] -> ADP [cytosol] + Phosphate [cytosol] + H+ [cytosol] + 2 Citrate [cytosol] + fe3 [cytosol]

48. ijo1366_T_ECOLI_2064_UREAtex
   urea [extracellular space] <-> urea [periplasm]

49. ijo1366_T_ECOLI_2065_UREAtpp
   urea [periplasm] <-> urea [cytosol]

50. ijo1366_T_ECOLI_1998_OROTtex
   orot [extracellular space] <-> orot [periplasm]

51. ijo1366_T_ECOLI_1372_OROTt2_2pp
   2 H+ [periplasm] + orot [periplasm] -> 2 H+ [cytosol] + orot [cytosol]

52. ijo1366_T_ECOLI_1460_ACMUMtex
   acmum [extracellular space] -> acmum [periplasm]

53. ijo1366_T_ECOLI_1461_ACMUMptspp
   Phosphoenolpyruvate [cytosol] + acmum [periplasm] -> Pyruvate [cytosol] + N-acetylmuramate 6-phosphate [cytosol]

54. ijo1366_T_ECOLI_1929_LCTStex
   lcts [extracellular space] <-> LACT [periplasm]

55. ijo1366_T_ECOLI_1853_LCTStpp
   H+ [periplasm] + LACT [periplasm] <-> H+ [cytosol] + LACT [cytosol]

56. ijo1366_T_ECOLI_1852_LCTSt3ipp
   H+ [periplasm] + LACT [cytosol] -> H+ [cytosol] + LACT [periplasm]

57. ijo1366_T_ECOLI_1903_H2St1pp
   H2S [cytosol] -> h2s [periplasm]

58. ijo1366_T_ECOLI_1904_H2Stex
   h2s [extracellular space] <-> h2s [periplasm]

59. ijo1366_T_ECOLI_1957_MMETtex
   mmet [extracellular space] <-> mmet [periplasm]

60. ijo1366_T_ECOLI_1860_MMETt2pp
   H+ [periplasm] + mmet [periplasm] -> H+ [cytosol] + mmet [cytosol]

61. ijo1366_T_ECOLI_1947_MANGLYCtex
   manglyc [extracellular space] <-> manglyc [periplasm]

62. ijo1366_T_ECOLI_1948_MANGLYCptspp
   Phosphoenolpyruvate [cytosol] + manglyc [periplasm] -> Pyruvate [cytosol] + 2(alpha-D-Mannosyl-6-phosphate)-D-glycerate [cytosol]

63. ijo1366_T_ECOLI_1761_FUCtex
   fuc-L [extracellular space] <-> fuc-L [periplasm]

64. ijo1366_T_ECOLI_1762_FUCtpp
   H+ [periplasm] + fuc-L [periplasm] <-> H+ [cytosol] + fuc-L [cytosol]

65. ijo1366_T_ECOLI_1800_GLCNtex
   glcn [extracellular space] <-> glcn [periplasm]

66. ijo1366_T_ECOLI_1801_GLCNt2rpp
   H+ [periplasm] + glcn [periplasm] <-> H+ [cytosol] + glcn [cytosol]

67. ijo1366_T_ECOLI_2033_SUCRtex
   sucr [extracellular space] <-> sucr [periplasm]

68. ijo1366_T_ECOLI_2002_SUCptspp
   Phosphoenolpyruvate [cytosol] + sucr [periplasm] -> Pyruvate [cytosol] + suc6p [cytosol]

69. ijo1366_T_ECOLI_1543_CRNabcpp
   H2O [cytosol] + ATP [cytosol] + crn [periplasm] -> ADP [cytosol] + Phosphate [cytosol] + H+ [cytosol] + crn [cytosol]

70. ijo1366_T_ECOLI_1674_CRNt2rpp
   H+ [periplasm] + crn [periplasm] <-> H+ [cytosol] + crn [cytosol]

71. ijo1366_T_ECOLI_2007_PNTOtex
   pnto-R [extracellular space] <-> pnto-R [periplasm]

72. ijo1366_T_ECOLI_1969_PNTOt4pp
   pnto-R [periplasm] + na1 [periplasm] -> pnto-R [cytosol] + na1 [cytosol]

73. ijo1366_T_ECOLI_1864_NAt3pp
   H+ [periplasm] + na1 [cytosol] -> H+ [cytosol] + na1 [periplasm]

74. ijo1366_T_ECOLI_1813_GLYt4pp
   gly [periplasm] + na1 [periplasm] -> Glycine [cytosol] + na1 [cytosol]

75. ijo1366_GLYt2pp_copy2
   gly [periplasm] + H+ [periplasm] <-> Glycine [cytosol] + H+ [cytosol]

76. ijo1366_T_ECOLI_1369_NAt3_2pp
   2 H+ [periplasm] + na1 [cytosol] -> 2 H+ [cytosol] + na1 [periplasm]

77. ijo1366_T_ECOLI_1810_GLUt4pp
   glu-L [periplasm] + na1 [periplasm] -> L-Glutamate [cytosol] + na1 [cytosol]

78. ijo1366_T_ECOLI_1809_GLUt2rpp
   glu-L [periplasm] + H+ [periplasm] <-> L-Glutamate [cytosol] + H+ [cytosol]

79. ijo1366_T_ECOLI_1440_GLUABUTt7pp
   glu-L [periplasm] + 4abut [cytosol] <-> L-Glutamate [cytosol] + 4abut [periplasm]

80. ijo1366_T_ECOLI_1442_ABUTt2pp
   H+ [periplasm] + 4abut [periplasm] -> H+ [cytosol] + 4abut [cytosol]

81. ijo1366_T_ECOLI_1441_ABUTtex
   4abut [extracellular space] <-> 4abut [periplasm]

82. ijo1366_T_ECOLI_1375_NAt3_1p5pp
   3 H+ [periplasm] + 2 na1 [cytosol] -> 3 H+ [cytosol] + 2 na1 [periplasm]

83. ijo1366_T_ECOLI_1972_SERt4pp
   ser-L [periplasm] + na1 [periplasm] -> L-Serine [cytosol] + na1 [cytosol]

84. ijo1366_T_ECOLI_1877_SERt2rpp
   ser-L [periplasm] + H+ [periplasm] <-> L-Serine [cytosol] + H+ [cytosol]

85. ijo1366_T_ECOLI_1647_CAt6pp
   Ca2+ [cytosol] + na1 [periplasm] <-> ca2 [periplasm] + na1 [cytosol]

86. ijo1366_T_ECOLI_1648_CA2tex
   ca2 [extracellular space] <-> ca2 [periplasm]

87. ijo1366_T_ECOLI_1448_ACt4pp
   ac [periplasm] + na1 [periplasm] -> Acetate [cytosol] + na1 [cytosol]

88. ijo1366_T_ECOLI_1447_ACt2rpp
   ac [periplasm] + H+ [periplasm] <-> Acetate [cytosol] + H+ [cytosol]

89. ijo1366_T_ECOLI_1827_GLYCLTt4pp
   glyclt [periplasm] + na1 [periplasm] -> glyclt [cytosol] + na1 [cytosol]

90. ijo1366_T_ECOLI_1826_GLYCLTt2rpp
   H+ [periplasm] + glyclt [periplasm] <-> H+ [cytosol] + glyclt [cytosol]

91. ijo1366_T_ECOLI_1971_PROt4pp
   pro-L [periplasm] + na1 [periplasm] -> L-Proline [cytosol] + na1 [cytosol]

92. ijo1366_T_ECOLI_1871_PROt2rpp
   H+ [periplasm] + pro-L [periplasm] <-> H+ [cytosol] + L-Proline [cytosol]

93. ijo1366_T_ECOLI_1970_PPAt4pp
   ppa [periplasm] + na1 [periplasm] -> ppa [cytosol] + na1 [cytosol]

94. ijo1366_T_ECOLI_1973_THRt4pp
   thr-L [periplasm] + na1 [periplasm] -> L-Threonine [cytosol] + na1 [cytosol]

95. ijo1366_T_ECOLI_1880_THRt2pp
   H+ [periplasm] + L-Threonine [cytosol] -> H+ [cytosol] + thr-L [periplasm]

96. ijo1366_T_ECOLI_1636_THRabcpp
   H2O [cytosol] + ATP [cytosol] + thr-L [periplasm] -> ADP [cytosol] + Phosphate [cytosol] + H+ [cytosol] + L-Threonine [cytosol]

97. ijo1366_T_ECOLI_1881_THRt2rpp
   H+ [periplasm] + thr-L [periplasm] <-> H+ [cytosol] + L-Threonine [cytosol]

98. ijo1366_T_ECOLI_2039_THRtex
   thr-L [extracellular space] <-> thr-L [periplasm]

99. ijo1366_T_ECOLI_1918_INOSTt4pp
   inost [periplasm] + na1 [periplasm] -> inost [cytosol] + na1 [cytosol]

100. ijo1366_T_ECOLI_1487_ALAt4pp
   L-Alanine [periplasm] + na1 [periplasm] -> L-Alanine [cytosol] + na1 [cytosol]

101. ijo1366_ALAt2pp_copy2
   L-Alanine [periplasm] + H+ [periplasm] <-> L-Alanine [cytosol] + H+ [cytosol]

102. ijo1366_T_ECOLI_1806_GLCUR1Ptex
   glcur1p [extracellular space] <-> glcur1p [periplasm]

103. ijo1366_T_ECOLI_1785_GALTtex
   galt [extracellular space] <-> galt [periplasm]

104. ijo1366_T_ECOLI_1786_GALTptspp
   Phosphoenolpyruvate [cytosol] + galt [periplasm] -> Pyruvate [cytosol] + galt1p [cytosol]

105. ijo1366_T_ECOLI_1772_G3PStex
   g3ps [extracellular space] <-> g3ps [periplasm]

106. ijo1366_T_ECOLI_1563_G3PSabcpp
   H2O [cytosol] + ATP [cytosol] + g3ps [periplasm] -> ADP [cytosol] + Phosphate [cytosol] + H+ [cytosol] + g3ps [cytosol]

107. T_ECOLI_254_DM_4HBA
   4hba [cytosol] -> 4hba [extracellular space]

108. ijo1366_T_ECOLI_1615_PG161abcpp
   H2O [cytosol] + ATP [cytosol] + Phosphatidylglycerol (dihexadec-9-enoyl, n-C16:1) [cytosol] -> ADP [cytosol] + Phosphate [cytosol] + H+ [cytosol] + pg161 [periplasm]

109. ijo1366_T_ECOLI_1457_ACGAM1Ptex
   acgam1p [extracellular space] <-> acgam1p [periplasm]

110. ijo1366_T_ECOLI_2074_Zn2tex
   zn2 [extracellular space] <-> Zn2+ [periplasm]

111. ijo1366_T_ECOLI_1642_ZNabcpp
   H2O [cytosol] + ATP [cytosol] + Zn2+ [periplasm] -> ADP [cytosol] + Phosphate [cytosol] + Zn2+ [cytosol] + H+ [cytosol]

112. ijo1366_T_ECOLI_1896_ZN2t3pp
   Zn2+ [cytosol] + H+ [periplasm] -> Zn2+ [periplasm] + H+ [cytosol]

113. ijo1366_T_ECOLI_2075_ZN2tpp
   Zn2+ [periplasm] -> Zn2+ [cytosol]

114. ijo1366_T_ECOLI_1641_ZN2abcpp
   H2O [cytosol] + ATP [cytosol] + Zn2+ [cytosol] -> ADP [cytosol] + Phosphate [cytosol] + Zn2+ [periplasm] + H+ [cytosol]

115. ijo1366_T_ECOLI_1723_ETHAtex
   etha [extracellular space] <-> etha [periplasm]

116. ijo1366_T_ECOLI_1724_ETHAt2pp
   H+ [periplasm] + etha [periplasm] -> H+ [cytosol] + etha [cytosol]

117. ijo1366_T_ECOLI_1598_PA140abcpp
   H2O [cytosol] + ATP [cytosol] + 1,2-ditetradecanoyl-sn-glycerol 3-phosphate [cytosol] -> ADP [cytosol] + Phosphate [cytosol] + H+ [cytosol] + pa140 [periplasm]

118. ijo1366_T_ECOLI_1414_2AGPG160tipp
   2agpg160 [periplasm] -> 2-Acyl-sn-glycero-3-phosphoglycerol (n-C16:0) [cytosol]

119. ijo1366_T_ECOLI_1455_ACGAtex
   acgam [extracellular space] <-> acgam [periplasm]

120. ijo1366_T_ECOLI_1456_ACGAptspp
   Phosphoenolpyruvate [cytosol] + acgam [periplasm] -> Pyruvate [cytosol] + acgam6p [cytosol]

121. ijo1366_T_ECOLI_1725_ETHSO3tex
   ethso3 [extracellular space] <-> ethso3 [periplasm]

122. ijo1366_T_ECOLI_1550_ETHSO3abcpp
   H2O [cytosol] + ATP [cytosol] + ethso3 [periplasm] -> ADP [cytosol] + Phosphate [cytosol] + H+ [cytosol] + Ethanesulfonate [cytosol]

123. ijo1366_T_ECOLI_1750_FORtex
   for [extracellular space] <-> for [periplasm]

124. ECOLI_1752_FDH4pp_nottransport
   for [periplasm] + 2 H+ [cytosol] + Q [cytosol] -> CO2 [cytosol] + H+ [periplasm] + QH2 [cytosol]

125. ijo1366_ECOLI_1987_NO3R1bpp_nottransport
   Nitrate [periplasm] + QH2 [cytosol] -> H2O [periplasm] + Nitrite [periplasm] + Q [cytosol]

126. ijo1366_T_ECOLI_1366_NTRIR4pp
   2 H+ [periplasm] + Nitrite [periplasm] + 3 Menaquinol [cytosol] -> 2 H2O [periplasm] + 3 mql7 [cytosol] + nh4 [periplasm]

127. ijo1366_T_ECOLI_1360_HYD2pp
   2 H+ [cytosol] + H2 [cytosol] + mql7 [cytosol] -> 2 H+ [periplasm] + Menaquinol [cytosol]

128. ijo1366_ECOLI_1709_DMSOR1pp_nottransport
   Menaquinol [cytosol] + DMSO [periplasm] -> H2O [periplasm] + Methyl sulfide [periplasm] + mql7 [cytosol]

129. ijo1366_T_ECOLI_1707_DMStex
   dms [extracellular space] <-> Methyl sulfide [periplasm]

130. ijo1366_T_ECOLI_1379_NADH17pp
   NADH [cytosol] + 4 H+ [cytosol] + mql7 [cytosol] -> NAD [cytosol] + 3 H+ [periplasm] + Menaquinol [cytosol]

131. ijo1366_ECOLI_1963_NO3R2bpp_nottransport
   Nitrate [periplasm] + Menaquinol [cytosol] -> H2O [periplasm] + Nitrite [periplasm] + mql7 [cytosol]

132. ijo1366_T_ECOLI_1866_NO2t2rpp
   H+ [periplasm] + Nitrite [periplasm] <-> H+ [cytosol] + no2 [cytosol]

133. ijo1366_T_ECOLI_1984_NO3t7pp
   no2 [cytosol] + Nitrate [periplasm] -> Nitrite [periplasm] + no3 [cytosol]

134. ijo1366_T_ECOLI_1371_NTRIR3pp
   2 H+ [periplasm] + Nitrite [periplasm] + 3 QH2 [cytosol] -> 2 H2O [periplasm] + 3 Q [cytosol] + nh4 [periplasm]

135. ijo1366_ECOLI_1798_GLCDpp_nottransport
   H2O [periplasm] + glc-D [periplasm] + Q [cytosol] -> H+ [periplasm] + glcn [periplasm] + QH2 [cytosol]

136. ijo1366_T_ECOLI_1378_CYTBO3_4pp
   0.5 O2 [cytosol] + 4 H+ [cytosol] + QH2 [cytosol] -> H2O [cytosol] + 4 H+ [periplasm] + Q [cytosol]

137. ijo1366_T_ECOLI_1380_NADH16pp
   NADH [cytosol] + 4 H+ [cytosol] + Q [cytosol] -> NAD [cytosol] + 3 H+ [periplasm] + QH2 [cytosol]

138. ijo1366_T_ECOLI_1365_NO3R1pp
   2 H+ [cytosol] + no3 [cytosol] + QH2 [cytosol] -> H2O [cytosol] + 2 H+ [periplasm] + no2 [cytosol] + Q [cytosol]

139. ijo1366_T_ECOLI_1361_HYD1pp
   2 H+ [cytosol] + H2 [cytosol] + Q [cytosol] -> 2 H+ [periplasm] + QH2 [cytosol]

140. ijo1366_T_ECOLI_1359_CYTBDpp
   0.5 O2 [cytosol] + 2 H+ [cytosol] + QH2 [cytosol] -> H2O [cytosol] + 2 H+ [periplasm] + Q [cytosol]

141. Formate dehydrogenase (quinone-8) (periplasm)
   for [periplasm] + 2 H+ [cytosol] + Q [cytosol] -> co2 [periplasm] + H+ [periplasm] + QH2 [cytosol]

142. ijo1366_T_ECOLI_1985_NO2tex
   no2 [extracellular space] <-> Nitrite [periplasm]

143. ijo1366_T_ECOLI_1364_NO3R2pp
   2 H+ [cytosol] + no3 [cytosol] + Menaquinol [cytosol] -> H2O [cytosol] + 2 H+ [periplasm] + no2 [cytosol] + mql7 [cytosol]

144. ECOLI_1751_FDH5pp_nottransport
   for [periplasm] + 2 H+ [cytosol] + mql7 [cytosol] -> CO2 [cytosol] + H+ [periplasm] + Menaquinol [cytosol]

145. ijo1366_T_ECOLI_1363_CYTBD2pp
   0.5 O2 [cytosol] + 2 H+ [cytosol] + Menaquinol [cytosol] -> H2O [cytosol] + 2 H+ [periplasm] + mql7 [cytosol]

146. Formate Dehydrogenase (menaquinone-8) (periplasm)
   for [periplasm] + 2 H+ [cytosol] + mql7 [cytosol] -> co2 [periplasm] + H+ [periplasm] + Menaquinol [cytosol]

147. ijo1366_ECOLI_1863_TMAOR1pp_nottransport
   H+ [periplasm] + tmao [periplasm] + Menaquinol [cytosol] -> H2O [periplasm] + tma [periplasm] + mql7 [cytosol]

148. ijo1366_T_ECOLI_2043_TMAtex
   tma [extracellular space] <-> tma [periplasm]

149. ijo1366_T_ECOLI_1753_FORt2pp
   for [periplasm] + H+ [periplasm] -> for [cytosol] + H+ [cytosol]

150. ijo1366_T_ECOLI_1749_FORtppi
   for [cytosol] -> for [periplasm]

151. ijo1366_T_ECOLI_1823_GLYC3Ptex
   glyc3p [extracellular space] <-> glyc3p [periplasm]

152. ijo1366_T_ECOLI_1569_GLYC3Pabcpp
   H2O [cytosol] + ATP [cytosol] + glyc3p [periplasm] -> ADP [cytosol] + Phosphate [cytosol] + H+ [cytosol] + Glycerol-3-phosphate [cytosol]

153. ijo1366_T_ECOLI_1824_GLYC3Pt6pp
   Phosphate [cytosol] + glyc3p [periplasm] -> Phosphate [periplasm] + Glycerol-3-phosphate [cytosol]

154. ijo1366_T_ECOLI_1976_NH4tex
   nh4 [extracellular space] <-> nh4 [periplasm]

155. ijo1366_T_ECOLI_1730_FALDtex
   fald [extracellular space] <-> fald [periplasm]

156. ijo1366_T_ECOLI_1731_FALDtpp
   fald [periplasm] <-> Formaldehyde [cytosol]

157. ijo1366_T_ECOLI_2016_PSERtex
   pser-L [extracellular space] <-> pser-L [periplasm]

158. ijo1366_T_ECOLI_1936_MALtex
   mal-L [extracellular space] <-> mal-L [periplasm]

159. ijo1366_T_ECOLI_1376_MALt2_3pp
   3 H+ [periplasm] + mal-L [periplasm] -> 3 H+ [cytosol] + L-Malate [cytosol]

160. L-malate transport out via proton antiport (periplasm)
   H+ [periplasm] + L-Malate [cytosol] -> H+ [cytosol] + mal-L [periplasm]

161. ijo1366_T_ECOLI_1368_MALt2_2pp
   2 H+ [periplasm] + mal-L [periplasm] -> 2 H+ [cytosol] + L-Malate [cytosol]

162. ijo1366_T_ECOLI_1650_CBL1tonex
   H+ [periplasm] + cbl1 [extracellular space] -> H+ [cytosol] + cbl1 [periplasm]

163. ijo1366_T_ECOLI_1525_CBL1abcpp
   H2O [cytosol] + ATP [cytosol] + cbl1 [periplasm] -> ADP [cytosol] + Phosphate [cytosol] + H+ [cytosol] + cbl1 [cytosol]

164. ijo1366_T_ECOLI_1687_CYStex
   cys-L [extracellular space] <-> cys-L [periplasm]

165. ijo1366_T_ECOLI_1549_CYSabcpp
   H2O [cytosol] + ATP [cytosol] + cys-L [periplasm] -> ADP [cytosol] + Phosphate [cytosol] + H+ [cytosol] + L-Cysteine [cytosol]

166. ijo1366_T_ECOLI_1548_CYSabc2pp
   H2O [cytosol] + ATP [cytosol] + L-Cysteine [cytosol] -> ADP [cytosol] + Phosphate [cytosol] + H+ [cytosol] + cys-L [periplasm]

167. ijo1366_T_ECOLI_1686_CYStpp
   L-Cysteine [cytosol] -> cys-L [periplasm]

168. T_ECOLI_1739_FE3HOXUtex
   H+ [periplasm] + fe3hox-un [cytosol] -> H+ [cytosol] + fe3hox-un [periplasm]

169. T_ECOLI_1740_FE3HOXUtpp
   H+ [periplasm] + fe3hox-un [periplasm] -> H+ [cytosol] + fe3hox-un [extracellular space]

170. Fe(III)hydroxamate unloaded secretion (extracellular)
   H+ [periplasm] + fe3hox-un [periplasm] -> H+ [cytosol] + fe3hox-un [extracellular space]

171. ijo1366_T_ECOLI_1779_GALCTtex
   galct-D [extracellular space] <-> galct-D [periplasm]

172. ijo1366_T_ECOLI_1780_GALCTt2rpp
   H+ [periplasm] + galct-D [periplasm] <-> H+ [cytosol] + galct-D [cytosol]

173. ijo1366_T_ECOLI_1685_CYSDtex
   cys-D [extracellular space] <-> D-Cysteine [periplasm]

174. ijo1366_T_ECOLI_1547_CYSDabcpp
   H2O [cytosol] + ATP [cytosol] + D-Cysteine [periplasm] -> ADP [cytosol] + Phosphate [cytosol] + H+ [cytosol] + D-Cysteine [cytosol]

175. ijo1366_T_ECOLI_1828_GMPtex
   gmp [extracellular space] <-> gmp [periplasm]

176. ijo1366_T_ECOLI_1775_GALBDtex
   gal-bD [extracellular space] <-> gal-bD [periplasm]

177. ijo1366_T_ECOLI_1604_PE120abcpp
   H2O [cytosol] + ATP [cytosol] + Phosphatidylethanolamine (didodecanoyl, n-C12:0) [cytosol] -> ADP [cytosol] + Phosphate [cytosol] + H+ [cytosol] + pe120 [periplasm]

178. ijo1366_T_ECOLI_1662_CO2tpp
   co2 [periplasm] <-> CO2 [cytosol]

179. ijo1366_T_ECOLI_2070_XMPtex
   xmp [extracellular space] <-> xmp [periplasm]

180. ijo1366_T_ECOLI_1387_12DGR181tipp
   12dgr181 [periplasm] -> 1,2-Diacyl-sn-glycerol (dioctadec-11-enoyl, n-C18:1) [cytosol]

181. ijo1366_T_ECOLI_1425_2AGPA161tipp
   2hdec9eg3p [periplasm] -> 2-hexadec-9-enoyl-sn-glycerol 3-phosphate [cytosol]

182. ijo1366_T_ECOLI_2018_PYRtex
   Pyruvate [extracellular space] <-> pyr [periplasm]

183. ijo1366_T_ECOLI_2046_TRPtex
   trp-L [extracellular space] <-> trp-L [periplasm]

184. ijo1366_T_ECOLI_1885_TRPt2rpp
   trp-L [periplasm] + H+ [periplasm] <-> L-Tryptophan [cytosol] + H+ [cytosol]

185. ijo1366_T_ECOLI_2015_PSCLYStex
   psclys [extracellular space] <-> psclys [periplasm]

186. ijo1366_T_ECOLI_1872_PSCLYSt2pp
   H+ [periplasm] + psclys [periplasm] -> H+ [cytosol] + Psicoselysine [cytosol]

187. ijo1366_T_ECOLI_1413_2AGPG141tipp
   2agpg141 [periplasm] -> 2-Acyl-sn-glycero-3-phosphoglycerol (n-C14:1) [cytosol]

188. ijo1366_ECOLI_1497_AGM3Pt2pp_nottransport
   H+ [periplasm] + anhgm3p [periplasm] -> H+ [cytosol] + N-Acetyl-D-glucosamine(anhydrous)N-Acetylmuramyl-tripeptide [cytosol]

189. ijo1366_T_ECOLI_1390_12PPDStex
   12ppd-S [extracellular space] <-> 12ppd-S [periplasm]

190. ijo1366_T_ECOLI_1391_12PPDStpp
   12ppd-S [periplasm] <-> 12ppd-S [cytosol]

191. ijo1366_T_ECOLI_2023_DSERtex
   ser-D [extracellular space] <-> ser-D [periplasm]

192. ijo1366_T_ECOLI_1876_DSERt2pp
   H+ [periplasm] + ser-D [periplasm] -> H+ [cytosol] + ser-D [cytosol]

193. ijo1366_T_ECOLI_1622_PGP161abcpp
   H2O [cytosol] + ATP [cytosol] + Phosphatidylglycerophosphate (dihexadec-9-enoyl, n-C16:1) [cytosol] -> ADP [cytosol] + Phosphate [cytosol] + H+ [cytosol] + pgp161 [periplasm]

194. ijo1366_T_ECOLI_1776_GALtex
   gal [extracellular space] <-> gal [periplasm]

195. ijo1366_T_ECOLI_1564_GALabcpp
   H2O [cytosol] + ATP [cytosol] + gal [periplasm] -> ADP [cytosol] + Phosphate [cytosol] + H+ [cytosol] + gal [cytosol]

196. ijo1366_T_ECOLI_1777_GALt2pp
   H+ [periplasm] + gal [periplasm] -> H+ [cytosol] + gal [cytosol]

197. ijo1366_T_ECOLI_1433_3CMPtex
   3'-CMP [extracellular space] <-> 3cmp [periplasm]

198. ijo1366_T_ECOLI_1655_CHLtex
   chol [extracellular space] <-> chol [periplasm]

199. ijo1366_T_ECOLI_1528_CHLabcpp
   H2O [cytosol] + ATP [cytosol] + chol [periplasm] -> ADP [cytosol] + Phosphate [cytosol] + H+ [cytosol] + chol [cytosol]

200. ijo1366_T_ECOLI_1656_CHLt2pp
   H+ [periplasm] + chol [periplasm] -> H+ [cytosol] + chol [cytosol]

201. ijo1366_T_ECOLI_1927_4PEPTtex
   LalaDgluMdapDala [extracellular space] <-> LalaDgluMdapDala [periplasm]

202. ijo1366_ECOLI_1928_4PEPTabcpp_nottransport
   H2O [cytosol] + ATP [cytosol] + LalaDgluMdapDala [periplasm] -> ADP [cytosol] + Phosphate [cytosol] + H+ [cytosol] + L-alanine-D-glutamate-meso-2,6-diaminoheptanedioate-D-alanine [cytosol]

203. ijo1366_T_ECOLI_1453_ACGALtex
   acgal [extracellular space] <-> acgal [periplasm]

204. ijo1366_T_ECOLI_1978_NI2tex
   ni2 [extracellular space] <-> ni2 [periplasm]

205. ijo1366_T_ECOLI_1595_NI2uabcpp
   H2O [cytosol] + ATP [cytosol] + ni2 [periplasm] -> ADP [cytosol] + Phosphate [cytosol] + H+ [cytosol] + ni2 [cytosol]

206. ijo1366_T_ECOLI_1594_NI2abcpp
   H2O [cytosol] + ATP [cytosol] + ni2 [cytosol] -> ADP [cytosol] + Phosphate [cytosol] + H+ [cytosol] + ni2 [periplasm]

207. ijo1366_T_ECOLI_1979_NI2tpp
   ni2 [periplasm] -> ni2 [cytosol]

208. ijo1366_T_ECOLI_1865_NI2t3pp
   H+ [periplasm] + ni2 [cytosol] -> H+ [cytosol] + ni2 [periplasm]

209. ijo1366_T_ECOLI_1726_ETOHtex
   etoh [extracellular space] <-> etoh [periplasm]

210. T_ECOLI_1727_ETOHt2rpp
   H+ [periplasm] + etoh [periplasm] <-> H+ [cytosol] + etoh [cytosol]

211. Ethanol reversible transport via diffusion (periplasm)
   etoh [periplasm] <-> etoh [cytosol]

212. ijo1366_T_ECOLI_1398_23CGMPtex
   23cgmp [extracellular space] <-> 23cgmp [periplasm]

213. ijo1366_T_ECOLI_1597_PA120abcpp
   H2O [cytosol] + ATP [cytosol] + 1,2-didodecanoyl-sn-glycerol 3-phosphate [cytosol] -> ADP [cytosol] + Phosphate [cytosol] + H+ [cytosol] + pa120 [periplasm]

214. T_ECOLI_1115_DM_OXAM
   oxam [cytosol] -> oxam [extracellular space]

215. ijo1366_T_ECOLI_1612_PG140abcpp
   H2O [cytosol] + ATP [cytosol] + Phosphatidylglycerol (ditetradecanoyl, n-C14:0) [cytosol] -> ADP [cytosol] + Phosphate [cytosol] + H+ [cytosol] + pg140 [periplasm]

216. ijo1366_T_ECOLI_1458_ACMANAtex
   acmana [extracellular space] <-> acmana [periplasm]

217. ijo1366_T_ECOLI_1459_ACMANAptspp
   Phosphoenolpyruvate [cytosol] + acmana [periplasm] -> Pyruvate [cytosol] + acmanap [cytosol]

218. ijo1366_T_ECOLI_1419_DDGLCNtex
   2ddglcn [extracellular space] <-> 2ddglcn [periplasm]

219. ijo1366_T_ECOLI_1420_DDGLCNt2rpp
   H+ [periplasm] + 2ddglcn [periplasm] <-> H+ [cytosol] + 2ddglcn [cytosol]

220. ijo1366_T_ECOLI_1773_G6Ptex
   g6p [extracellular space] <-> g6p [periplasm]

221. ijo1366_T_ECOLI_1774_G6Pt6_2pp
   2 Phosphate [cytosol] + g6p [periplasm] -> 2 Phosphate [periplasm] + D-glucose-6-phosphate [cytosol]

222. ijo1366_T_ECOLI_1617_PG181abcpp
   H2O [cytosol] + ATP [cytosol] + Phosphatidylglycerol (dioctadec-11-enoyl, n-C18:1) [cytosol] -> ADP [cytosol] + Phosphate [cytosol] + H+ [cytosol] + pg181 [periplasm]

223. ijo1366_T_ECOLI_1990_O2tex
   o2 [extracellular space] <-> O2 [periplasm]

224. ijo1366_T_ECOLI_1682_CYANtex
   cyan [extracellular space] <-> cyan [periplasm]

225. ijo1366_T_ECOLI_1911_HYXNtex
   hxan [extracellular space] <-> hxan [periplasm]

226. ijo1366_T_ECOLI_1912_HYXNtpp
   hxan [periplasm] <-> HYXN [cytosol]

227. ijo1366_T_ECOLI_1451_ACALDtex
   Acetaldehyde [extracellular space] <-> acald [periplasm]

228. ijo1366_T_ECOLI_1452_ACALDtpp
   acald [periplasm] <-> Acetaldehyde [cytosol]

229. ijo1366_T_ECOLI_1606_PE141abcpp
   H2O [cytosol] + ATP [cytosol] + Phosphatidylethanolamine (ditetradec-7-enoyl, n-C14:1) [cytosol] -> ADP [cytosol] + Phosphate [cytosol] + H+ [cytosol] + pe141 [periplasm]

230. ijo1366_T_ECOLI_1683_CYNTtex
   cynt [extracellular space] <-> cynt [periplasm]

231. ijo1366_T_ECOLI_1684_CYNTt2pp
   H+ [periplasm] + cynt [periplasm] -> H+ [cytosol] + cynt [cytosol]

232. ijo1366_T_ECOLI_1437_HPPPNtex
   3hpppn [extracellular space] <-> 3hpppn [periplasm]

233. ijo1366_T_ECOLI_1438_HPPPNt2rpp
   3hpppn [periplasm] + H+ [periplasm] <-> 3-(3-hydroxy-phenyl)propionate [cytosol] + H+ [cytosol]

234. ijo1366_T_ECOLI_1841_HOMt2pp
   H+ [periplasm] + hom-L [cytosol] -> H+ [cytosol] + hom-L [periplasm]

235. ijo1366_T_ECOLI_1909_HOMtex
   hom-L [extracellular space] <-> hom-L [periplasm]

236. ijo1366_T_ECOLI_1757_FRULYStex
   frulys [extracellular space] <-> frulys [periplasm]

237. ijo1366_T_ECOLI_1758_FRULYSt2pp
   H+ [periplasm] + frulys [periplasm] -> H+ [cytosol] + Fructoselysine [cytosol]

238. ijo1366_T_ECOLI_1787_GALURtex
   galur [extracellular space] <-> galur [periplasm]

239. ijo1366_T_ECOLI_1788_GALURt2rpp
   H+ [periplasm] + galur [periplasm] <-> H+ [cytosol] + galur [cytosol]

240. ijo1366_T_ECOLI_1789_GAMtex
   gam [extracellular space] <-> gam [periplasm]

241. ijo1366_T_ECOLI_1790_GAMptspp
   Phosphoenolpyruvate [cytosol] + gam [periplasm] -> Pyruvate [cytosol] + gam6p [cytosol]

242. ijo1366_T_ECOLI_1804_GLCURtex
   Glucuronate [extracellular space] <-> glcur [periplasm]

243. ijo1366_T_ECOLI_1805_GLCURt2rpp
   H+ [periplasm] + glcur [periplasm] <-> H+ [cytosol] + glcur [cytosol]

244. ijo1366_T_ECOLI_2028_SO3tex
   so3 [extracellular space] <-> so3 [periplasm]

245. ijo1366_T_ECOLI_1908_HIStex
   his-L [extracellular space] <-> his-L [periplasm]

246. ijo1366_T_ECOLI_1840_HISt2rpp
   H+ [periplasm] + his-L [periplasm] <-> H+ [cytosol] + L-Histidine [cytosol]

247. ijo1366_T_ECOLI_1573_HISabcpp
   H2O [cytosol] + ATP [cytosol] + his-L [periplasm] -> ADP [cytosol] + Phosphate [cytosol] + H+ [cytosol] + L-Histidine [cytosol]

248. ijo1366_T_ECOLI_1626_PIuabcpp
   H2O [cytosol] + ATP [cytosol] + Phosphate [periplasm] -> ADP [cytosol] + 2 Phosphate [cytosol] + H+ [cytosol]

249. ijo1366_T_ECOLI_1680_CU2tex
   cu2 [extracellular space] <-> cu2 [periplasm]

250. ijo1366_T_ECOLI_1681_CU2tpp
   cu2 [periplasm] -> cu2 [cytosol]

251. ijo1366_T_ECOLI_1546_CU2abcpp
   H2O [cytosol] + ATP [cytosol] + cu2 [cytosol] -> ADP [cytosol] + Phosphate [cytosol] + H+ [cytosol] + cu2 [periplasm]

252. ijo1366_T_ECOLI_1811_GLYtex
   gly [extracellular space] <-> gly [periplasm]

253. ijo1366_T_ECOLI_1812_GLYt2pp
   gly [periplasm] + H+ [periplasm] -> Glycine [cytosol] + H+ [cytosol]

254. ijo1366_T_ECOLI_2071_XTSNtex
   xtsn [extracellular space] <-> xtsn [periplasm]

255. ijo1366_T_ECOLI_1893_XTSNt2rpp
   H+ [periplasm] + xtsn [periplasm] <-> H+ [cytosol] + xtsn [cytosol]

256. ijo1366_T_ECOLI_2067_VALtex
   val-L [extracellular space] <-> L-Valine [periplasm]

257. ijo1366_T_ECOLI_1891_VALt2rpp
   H+ [periplasm] + L-Valine [periplasm] <-> H+ [cytosol] + L-Valine [cytosol]

258. ijo1366_T_ECOLI_1639_VALabcpp
   H2O [cytosol] + ATP [cytosol] + L-Valine [periplasm] -> ADP [cytosol] + Phosphate [cytosol] + H+ [cytosol] + L-Valine [cytosol]

259. ijo1366_T_ECOLI_1910_HXAtex
   hxa [extracellular space] <-> hxa [periplasm]

260. ijo1366_ECOLI_1533_FACOAL60t2pp_nottransport
   ATP [cytosol] + CoA [cytosol] + H+ [periplasm] + hxa [periplasm] -> PPi [cytosol] + AMP [cytosol] + H+ [cytosol] + hxcoa [cytosol]

261. ijo1366_T_ECOLI_1842_HEXt2rpp
   H+ [periplasm] + hxa [periplasm] <-> H+ [cytosol] + hxa [cytosol]

262. ijo1366_T_ECOLI_1406_2AGPE141tipp
   2agpe141 [periplasm] -> 2-Acyl-sn-glycero-3-phosphoethanolamine (n-C14:1) [cytosol]

263. ijo1366_T_ECOLI_1625_PHEMEabcpp
   H2O [cytosol] + ATP [cytosol] + Heme [cytosol] -> ADP [cytosol] + Phosphate [cytosol] + pheme [periplasm] + H+ [cytosol]

264. ijo1366_T_ECOLI_2005_PHEMEtiex
   pheme [periplasm] -> pheme [extracellular space]

265. ijo1366_T_ECOLI_1400_23DAPPAtex
   23dappa [extracellular space] <-> 23dappa [periplasm]

266. ijo1366_T_ECOLI_1401_23DAPPAt2pp
   H+ [periplasm] + 23dappa [periplasm] -> H+ [cytosol] + 2,3-Diaminopropionate [cytosol]

267. ijo1366_T_ECOLI_1924_L_LACtex
   lac-L [extracellular space] <-> lac-L [periplasm]

268. ijo1366_T_ECOLI_1851_L_LACt2rpp
   H+ [periplasm] + lac-L [periplasm] <-> H+ [cytosol] + lac-L [cytosol]

Subsystem: Transport